A KEGG organism pathway
Organism: Aeromonas sp. CA23 (Prokaryotes > Bacteria > other Gammaproteobacteria > Aeromonas)
Genes are placed on KEGG's reference pathway by orthology. The organism may not use every step.
Only part of this genome's gene assignments is listed here.

Reactions
* Propenoyl-CoA <=> 3-Hydroxypropionyl-CoA. 3-Hydroxypropionyl-CoA <=> Propenoyl-CoA + H2O (R03045, EC 4.2.1.17). Catalysed by 3-hydroxyacyl-CoA dehydrogenase / enoyl-CoA hydratase / 3-hydroxybutyryl-CoA epimerase: fadJ (CK910_17260); 3-hydroxyacyl-CoA dehydrogenase / enoyl-CoA hydratase / 3-hydroxybutyryl-CoA epimerase / enoyl-CoA isomerase: fadB (CK910_05240).
* 3-Oxopropanoate => Acetyl-CoA. 3-Oxopropanoate + CoA + NAD+ <=> Acetyl-CoA + CO2 + NADH + H+ (R00705, EC 1.2.1.18, 1.2.1.27). Catalysed by malonate-semialdehyde dehydrogenase (acetylating) / methylmalonate-semialdehyde dehydrogenase: mmsA (CK910_03835), mmsA (CK910_17805).
* 3-Oxopropanoate => Acetyl-CoA. 3-Oxopropanoate + CoA + NADP+ <=> Acetyl-CoA + CO2 + NADPH + H+ (R00706, EC 1.2.1.18). Catalysed by malonate-semialdehyde dehydrogenase (acetylating) / methylmalonate-semialdehyde dehydrogenase: mmsA.
* 2-Methylcitrate => (Z)-But-2-ene-1,2,3-tricarboxylate. 2-Methylcitrate <=> (Z)-But-2-ene-1,2,3-tricarboxylate + H2O (R04424, EC 4.2.1.79). Catalysed by 2-methylcitrate dehydratase: prpD (CK910_16715).
* (Z)-But-2-ene-1,2,3-tricarboxylate <=> (2S,3R)-3-Hydroxybutane-1,2,3-tricarboxylate. (2S,3R)-3-Hydroxybutane-1,2,3-tricarboxylate <=> (Z)-But-2-ene-1,2,3-tricarboxylate + H2O (R04425, EC 4.2.1.99). Catalysed by aconitate hydratase 2 / 2-methylisocitrate dehydratase: acnB (CK910_07435).
* Propanoyl-CoA <=> Propionyladenylate. Propionyladenylate + CoA <=> AMP + Propanoyl-CoA (R00926, EC 6.2.1.1). Catalysed by acetyl-CoA synthetase: acs (CK910_10320).
* Propionyladenylate <=> Propanoate. ATP + Propanoate <=> Diphosphate + Propionyladenylate (R01354, EC 6.2.1.1). Catalysed by acetyl-CoA synthetase: acs.
* Propanoyl phosphate <=> Propanoyl-CoA. Propanoyl-CoA + Orthophosphate <=> Propanoyl phosphate + CoA (R00921, EC 2.3.1.8). Catalysed by phosphate acetyltransferase: CK910_00525.
* 2-Oxobutanoate <=> Propanoyl-CoA. 2-Oxobutanoate + CoA <=> Propanoyl-CoA + Formate (R06987, EC 2.3.1.54). Catalysed by formate C-acetyltransferase: pflB (CK910_15550).
* Thiamin diphosphate + 2-Oxobutanoate => 2-(alpha-Hydroxypropyl)thiamine diphosphate. 2-Oxobutanoate + Thiamin diphosphate <=> 2-(alpha-Hydroxypropyl)thiamine diphosphate + CO2 (R10996, EC 1.2.4.4). Catalysed by 2-oxoisovalerate dehydrogenase E1 component subunit alpha: pdhA (CK910_12590).
* 2-(alpha-Hydroxypropyl)thiamine diphosphate + Enzyme N6-(lipoyl)lysine <=> Enzyme N6-(S-propyldihydrolipoyl)lysine + Thiamin diphosphate (R10997, EC 1.2.4.4). Catalysed by 2-oxoisovalerate dehydrogenase E1 component subunit alpha: pdhA.
* Enzyme N6-(dihydrolipoyl)lysine => Enzyme N6-(lipoyl)lysine. Enzyme N6-(dihydrolipoyl)lysine + NAD+ <=> Enzyme N6-(lipoyl)lysine + NADH + H+ (R07618, EC 1.8.1.4). Catalysed by dihydrolipoyl dehydrogenase: lpdA (CK910_07405).
* beta-Alanine <=> 3-Oxopropanoate. beta-Alanine + 2-Oxoglutarate <=> 3-Oxopropanoate + L-Glutamate (R00908, EC 2.6.1.19). Catalysed by 4-aminobutyrate aminotransferase / (S)-3-amino-2-methylpropionate transaminase / 5-aminovalerate transaminase: gabT (CK910_12025).
* Acetyl-CoA => Malonyl-CoA. ATP + Acetyl-CoA + HCO3- <=> ADP + Orthophosphate + Malonyl-CoA (R00742, EC 6.4.1.2). Catalysed by acetyl-CoA carboxylase, biotin carboxylase subunit: accC (CK910_10305); acetyl-CoA carboxylase biotin carboxyl carrier protein: accB (CK910_10310).
* (S)-Methylmalonate semialdehyde => Propanoyl-CoA. (S)-Methylmalonate semialdehyde + CoA + NAD+ <=> Propanoyl-CoA + CO2 + NADH + H+ (R00935, EC 1.2.1.27). Catalysed by malonate-semialdehyde dehydrogenase (acetylating) / methylmalonate-semialdehyde dehydrogenase: mmsA.

This pathway is Propanoate metabolism - Aeromonas sp. CA23.
KEGG pathway aero00640
Class: Metabolism > Carbohydrate metabolism

Modules complete in this genome
* Methylcitrate cycle (M00982)
